Methionine Metabolism in Escherichia coli str. K-12 substr. MG1655
Subsystem of ReBMGlu (HelgeMonsson/MasterThesis), a genome-scale metabolic model of Escherichia coli str. K-12 substr. MG1655. It holds 19 reactions and 20 genes.
The model file names no subsystems; reactions are grouped by the subsystem or pathway that their identifiers have in BiGG, VMH, KEGG or MetaCyc, so a group may be only a fragment of its pathway.

reaction | equation | compartment | EC | gene rule | PMID
Homoserine O-succinyltransferase | L-Homoserine + Succinyl-CoA => Coenzyme A + O-Succinyl-L-homoserine | cytosol | 2.3.1.46 | metA | -
O-succinylhomoserine lyase (L-cysteine) | L-Cysteine + O-Succinyl-L-homoserine => L-Cystathionine + H+ + Succinate | cytosol | 2.5.1.48 | metB | -
Cystathionine b-lyase | L-Cystathionine + H2O => L-Homocysteine + Ammonium + Pyruvate | cytosol | 4.4.1.8 | metC or malY | -
Homocysteine S-methyltransferase | S-Adenosyl-L-methionine + L-Homocysteine => S-Adenosyl-L-homocysteine + H+ + L-Methionine | cytosol | 2.1.1, 2.1.1.10 | mmuM | -
S-adenosylhomocysteine nucleosidase | S-Adenosyl-L-homocysteine + H2O => Adenine + S-Ribosyl-L-homocysteine | cytosol | 3.2.2.9 | mtn | -
S-ribosylhomocysteine cleavage enzyme | S-Ribosyl-L-homocysteine => 4,5-dihydroxy-2,3-pentanedione + L-Homocysteine | cytosol | 4.4.1.21 | luxS | -
Autoinducer-2 kinase | ATP + 4,5-dihydroxy-2,3-pentanedione => ADP + (4S)-4-hydroxy-5-phosphonooxypentane-2,3-dione + H+ | cytosol | - | lsrK | -
Phospho-AI-2 isomerase | (4S)-4-hydroxy-5-phosphonooxypentane-2,3-dione => 3-hydroxy-5-phosphonooxypentane-2,4-dione | cytosol | - | lsrG | -
3-hydroxy-2,4-pentadione 5-phosphate thiolase | Coenzyme A + 3-hydroxy-5-phosphonooxypentane-2,4-dione => Acetyl-CoA + Dihydroxyacetone phosphate | cytosol | - | lsrF | -
L-amino acid N-acyltransferase | Acetyl-CoA + L-Methionine <=> N-Acetylmethionine + Coenzyme A + H+ | cytosol | - | mnaT | -
4,5-dihydroxy-2,3-pentanedione cyclization (spontaneous) | 4,5-dihydroxy-2,3-pentanedione => (2R,4S)-2-methyl-2,4-dihydroxydihydrofuran-3-one | cytosol | - | none (spontaneous) | -
(2R,4S)-2-methyl-2,3,3,4-tetrahydroxytetrahydrofuran synthesis (spontaneous) | H2O + (2R,4S)-2-methyl-2,4-dihydroxydihydrofuran-3-one => (2R,4S)-2-methyl-2,3,3,4-tetrahydroxytetrahydrofuran | cytosol | - | none (spontaneous) | -
Homocysteine Methyltransferase | L-Homocysteine + S-Methyl-L-methionine => H+ + 2 L-Methionine | cytosol | 2.1.1.10 | mmuM | -
Methionine adenosyltransferase | ATP + H2O + L-Methionine => S-Adenosyl-L-methionine + Phosphate + Diphosphate | cytosol | 2.5.1.6 | metK | -
Methionine oxidation (spontaneous) | Hydrogen peroxide + L-Methionine => H2O + L-Methionine Sulfoxide | cytosol | - | none (spontaneous) | -
L-methionine-S-oxide reductase | L-Methionine Sulfoxide + Reduced thioredoxin => H2O + L-Methionine + Oxidized thioredoxin | cytosol | 1.8.4.13, 1.8.4.14 | (trxC and msrA) or (trxA and msrA) or (bisC and trxC) or (bisC and trxA) | -
Methionine oxidation 2 (spontaneous) | Hydrogen peroxide + L-Methionine => H2O + L-methionine-R-sulfoxide | cytosol | - | none (spontaneous) | -
L-methionine-R-sulfoxide reductase | L-methionine-R-sulfoxide + Reduced thioredoxin => H2O + L-Methionine + Oxidized thioredoxin | cytosol | 1.8.4.14 | (trxC and msrB) or (trxA and msrB) or (msrC and trxA) or (msrC and trxC) | -
Methionine synthase | 5-Methyltetrahydrofolate + L-Homocysteine => H+ + L-Methionine + 5,6,7,8-Tetrahydrofolate | cytosol | 2.1.1.13 | metH or metE | -

Genes: mtn, lsrK, metC, malY, mmuM, metA, metK, mnaT, metH, metE, trxC, msrA, trxA, bisC, msrB, msrC, lsrG, lsrF, luxS, metB